pyrimidine deoxyribonucleotides de novo biosynthesis II in an organism or community that the file does not name
Subsystem of output_orthofinder_from_ec042 (PaulineGHG/aucomana), a genome-scale metabolic model of an organism or community that the file does not name. It holds 6 reactions and 5 genes.

1. anaerobic ribonucleoside-triphosphate reductase
   formate + CTP + H+ -> dCTP + CO2 + H2O  (cytosol)
   Genes: EcHS_A4492

2. deoxycytidine triphosphate deaminase
   H+ + dCTP + H2O -> ammonium + dUTP  (cytosol)
   Genes: EcHS_A2205

3. deoxyuridine 5'-triphosphate nucleotidohydrolase
   dUTP + H2O -> H+ + dUMP + diphosphate  (cytosol)
   Genes: EcHS_A3849

4. thymidylate synthase
   a 5,10-methylenetetrahydrofolate + dUMP -> dTMP + a 7,8-dihydrofolate  (cytosol)
   Genes: EcHS_A2973

5. Thymidylate kinase
   ATP + dTMP -> ADP + dTDP  (cytosol)
   Genes: EcHS_A1220

6. anaerobic ribonucleoside-triphosphate reductase
   formate + UTP + H+ -> dUTP + CO2 + H2O  (cytosol)
   Genes: EcHS_A4492

Genes: EcHS_A2205, EcHS_A1220, EcHS_A3849, EcHS_A4492, EcHS_A2973